Glycerophospholipid metabolism in Lactobacillus acidophilus DSM 20242
Subsystem of Lactobacillus acidophilus DSM 20242 (Tjmoutinho/Lactobacillus), a genome-scale metabolic model of Lactobacillus acidophilus DSM 20242. It holds 9 reactions and 9 genes.
The model file names no subsystems; reactions are grouped by the subsystem or pathway that their identifiers have in BiGG, VMH, KEGG or MetaCyc, so a group may be only a fragment of its pathway.

1. sn-Glycero-3-phosphocholine glycerophosphohydrolase (rxn00758_c), EC 3.1.4.2, 3.1.4.46
   H2O + Glycerophosphocholine → H+ + Glycerol-3-phosphate + Choline  (cytosol)
   Genes: 1226679_._3_._peg_._120 or 1226679_._3_._peg_._1671 or 1226679_._3_._peg_._55

2. sn-Glycerol-3-phosphate:NADP+ 2-oxidoreductase (rxn00612_c), EC 1.1.1.94
   NADP + Glycerol-3-phosphate ⇌ NADPH + H+ + Glycerone-phosphate  (cytosol)
   Genes: 1226679_._3_._peg_._291 or 1226679_._3_._peg_._291

3. sn-Glycerol-3-phosphate:NAD+ 2-oxidoreductase (rxn00611_c), EC 1.1.1.8, 1.1.1.94
   NAD + Glycerol-3-phosphate ⇌ NADH + H+ + Glycerone-phosphate  (cytosol)
   Genes: 1226679_._3_._peg_._291 or 1226679_._3_._peg_._291

4. Acyl-CoA:glycerone-phosphate O-acyltransferase (rxn05919_c), EC 2.3.1.42
   Glycerone-phosphate + Acyl-CoA ⇌ CoA + Acylglycerone phosphate  (cytosol)
   Genes: 1226679_._3_._peg_._867

5. sn-Glycero-3-phosphoethanolamine glycerophosphohydrolase (rxn01073_c), EC 3.1.4.2, 3.1.4.46
   H2O + Glycerophosphoethanolamine ⇌ H+ + Glycerol-3-phosphate + Aminoethanol  (cytosol)
   Genes: 1226679_._3_._peg_._120 or 1226679_._3_._peg_._1671 or 1226679_._3_._peg_._55

6. CTP:sn-glycerol-3-phosphate cytidylyltransferase (rxn00621_c), EC 2.7.7.39
   CTP + Glycerol-3-phosphate ⇌ PPi + CDPglycerol  (cytosol)
   Genes: 1226679_._3_._peg_._136

7. ethanolamine ammonia-lyase (acetaldehyde-forming) (rxn00539_c), EC 4.3.1.7
   Aminoethanol ⇌ NH3 + Acetaldehyde  (cytosol)
   Genes: 1226679_._3_._peg_._1491

8. ATP:choline phosphotransferase (rxn00751_c), EC 2.7.1.32
   ATP + Choline ⇌ ADP + H+ + Phosphocholine  (cytosol)
   Genes: 1226679_._3_._peg_._803

9. CTP:ethanolamine-phosphate cytidylyltransferase (rxn01479_c), EC 2.7.7.14
   CTP + Phosphoethanolamine ⇌ PPi + CDPethanolamine  (cytosol)
   Genes: 1226679_._3_._peg_._1146